Other Amino Acid Metabolism in an organism or community that the file does not name
Subsystem of SRR9222442.asm1 (Gibbons-Lab/2021_microbiome_course_data), a genome-scale metabolic model of an organism or community that the file does not name. It holds 4 reactions and 5 genes.
The model file names no subsystems; reactions are grouped by the subsystem or pathway that their identifiers have in BiGG, VMH, KEGG or MetaCyc, so a group may be only a fragment of its pathway.

1. Amidase, EC 3.5.1.4
   Acetamide + H2O -> Acetate + Ammonium  (cytosol)
   Genes: k141_111_148

2. Choline dehydrogenase, EC 1.1.1.1
   Choline + Nicotinamide adenine dinucleotide -> Betaine aldehyde + H+ + Nicotinamide adenine dinucleotide - reduced  (cytosol)
   Genes: k141_1016_65 or k141_645_240 or k141_645_267

3. G glutamyltransferase, EC 2.3.2.2
   L-Alanine + Reduced glutathione -> Cys Gly + 5 L Glutamyl L alanine  (cytosol)
   Genes: k141_414_40

4. NH4OH dissociation
   H+ + Ammonium hydroxide <-> H2O + Ammonium  (cytosol)